1261064.4 (emmamglass/bacterialvaginosis_interactions): Galactose metabolism
Organism: Gardnerella vaginalis JCP8066
6 reactions and 7 genes.
The model file names no subsystems; reactions are grouped by the subsystem or pathway that their identifiers have in BiGG, VMH, KEGG or MetaCyc, so a group may be only a fragment of its pathway.
The model names genes by KEGG entries, such as gvg:HMPREF0421_21097. These are probably homologs, not this organism's own genes.

- UDP-glucose + D-Galactose 1-phosphate <=> UDP-galactose + Glucose-1-phosphate in the cytosol. UDPglucose:alpha-D-galactose-1-phosphate uridylyltransferase (EC 2.7.7.12), encoded by gvg:HMPREF0421_21097.
- UDP-glucose <=> UDP-galactose in the cytosol. 4-epimerase (EC 5.1.3.2), encoded by con:TQ29_09885 or gva:HMPREF0424_1119.
- UDP-galactose <=> UDP-D-galacto-1,4-furanose in the cytosol. UDP-D-galactopyranose furanomutase (EC 5.4.99.9), encoded by lacy:A4V08_23345 or gvg:HMPREF0421_20414.
- Sucrose + H2O <=> D-Fructose + ALPHA-D-GLUCOSE in the cytosol. Sucrose Alpha-Glucohydrolase (EC 3.2.1.10, 3.2.1.20, 3.2.1.26), encoded by gvh:HMPREF9231_0082 or asg:FB03_00225.
- Stachyose + H2O <=> Manninotriose + D-Fructose in the cytosol. Stachyose Fructohydrolase (EC 3.2.1.26), encoded by asg:FB03_00225.
- Melitose + H2O <=> Melibiose + D-Fructose in the cytosol. Raffinose Fructohydrolase (EC 3.2.1.26), encoded by asg:FB03_00225.